One subsystem of Gut microbiome atlas model msp_0499, a genome-scale metabolic model of [Clostridium] sp. CAG:590 (metagenomic species pangenome msp_0499): 11 reactions.
The model file names no subsystems; reactions are grouped by the subsystem or pathway that their identifiers have in BiGG, VMH, KEGG or MetaCyc, so a group may be only a fragment of its pathway.

1. GTP 7,8-8,9-dihydrolase, EC 3.5.4.16
   H2O + GTP → Formamidopyrimidine nucleoside triphosphate  (cytosol)

2. Formamidopyrimidine nucleoside triphosphate 7,8-8,9-dihydrolase, EC 3.5.4.16
   H2O + Formamidopyrimidine nucleoside triphosphate ⇌ Formate + H+ + 2,5-Diaminopyrimidine nucleoside triphosphate  (cytosol)

3. GTP 7,8-8,9-dihydrolase, EC 3.5.4.16, 6.-.-.-
   2,5-Diaminopyrimidine nucleoside triphosphate ⇌ 2,5-Diamino-6-(5'-triphosphoryl-3',4'-trihydroxy-2'-oxopentyl)- amino-4-oxopyrimidine  (cytosol)

4. 2-Amino-4-hydroxy-6-(erythro-1,2,3-trihydroxypropyl), EC 3.5.4.16
   2,5-Diamino-6-(5'-triphosphoryl-3',4'-trihydroxy-2'-oxopentyl)- amino-4-oxopyrimidine → H2O + 7,8-Dihydroneopterin 3'-triphosphate  (cytosol)

5. 2-Amino-4-hydroxy-6-(erythro-1,2,3-trihydroxypropyl), EC 4.2.3.12
   7,8-Dihydroneopterin 3'-triphosphate ⇌ H+ + Triphosphate + 6-Pyruvoyltetrahydropterin  (cytosol)

6. Tetrahydrofolate:L-glutamate gamma-ligase (ADP-forming), EC 6.3.2.17
   ATP + L-Glutamate + Tetrahydrofolate → ADP + Phosphate + H+ + THF-L-glutamate  (cytosol)

7. 2-Amino-4-hydroxy-6-(D-erythro-1,2,3-trihydroxypropyl)-7,8-, EC 4.1.2.25
   Dihydroneopterin ⇌ Glycolaldehyde + 6-hydroxymethyl dihydropterin  (cytosol)

8. 2-Amino-4-hydroxy-6-hydroxymethyl-7,8-dihydropteridine:4-, EC 2.5.1.15
   ABEE + 6-hydroxymethyl dihydropterin → H2O + Dihydropteroate  (cytosol)

9. 7,8-dihydropteroate:L-glutamate ligase (ADP-forming), EC 6.3.2.12, 6.3.2.17
   ATP + L-Glutamate + Dihydropteroate → ADP + Phosphate + H+ + Dihydrofolate  (cytosol)

10. ATP:2-amino-4-hydroxy-6-hydroxymethyl-7,8-dihydropteridine, EC 2.7.6.3
   ATP + 6-hydroxymethyl dihydropterin → AMP + 2-Amino-4-hydroxy-6-hydroxymethyl-7-8-dihydropteridinediphosphate  (cytosol)

11. 2-Amino-4-hydroxy-6-hydroxymethyl-7,8-dihydropteridine-, EC 2.5.1.15
   ABEE + 2-Amino-4-hydroxy-6-hydroxymethyl-7-8-dihydropteridinediphosphate → PPi + Dihydropteroate  (cytosol)

Subsystem: Folate biosynthesis